De Novo Triacylglycerol Biosynthesis TG(i-15:0/18:0/20:3(8Z,11Z,14Z)) (SMP0085654, PW086673)

Organism: Caenorhabditis elegans
Category: Metabolite Pathway / Metabolic

Summary
A triglyceride (TG, triacylglycerol, TAG, or triacylglyceride) is an ester derived from glycerol and three fatty acids. Triglycerides are the main constituents of body fat in humans and other animals, as well as vegetable fat (Wikipedia). De novo biosynthesis of triglycerides is also known as the phosphatidic acid pathway. All membrane-localized enzymes are coloured dark green in the image. First, dihydroxyacetone phosphate (or glycerone phosphate) from glycolysis is used by the cytoplasmic enzyme glycerol-3-phosphate dehydrogenase [NAD(+)] to synthesize sn-glycerol 3-phosphate. Second, the mitochondrial outer membrane enzyme glycerol-3-phosphate acyltransferase esterifies an acyl-group to the sn-1 position of sn-glycerol 3-phosphate to form 1-acyl-sn-glycerol 3-phosphate (lysophosphatidic acid or LPA). The next three steps are localized to the endoplasmic reticulum membrane. The enzyme 1-acyl-sn-glycerol-3-phosphate acyltransferase converts LPA into phosphatidic acid (1,2-diacyl-sn-glycerol 3-phosphate) by esterifying an acyl-group to the sn-2 position of the glycerol backbone. Next, phosphatidate phosphatase catalyzes the conversion of phosphatidic acid into diacylglycerol. Last, the enzyme diacylglycerol O-acyltransferase synthesizes triacylglycerol from diacylglycerol and a fatty acyl-CoA.

Proteins
Probable glycerol-3-phosphate dehydrogenase 2 (gpdh-2, P34517); O-acyltransferase (mboa-2, Q9NCE1); LiPIN (Mammalian lipodystrophy associated) homolog (lpin-1, Q9XXT5); Putative 1-acyl-sn-glycerol-3-phosphate acyltransferase acl-1 (acl-1, Q93841); Probable glycerol-3-phosphate acyltransferase, mitochondrial (acl-6, Q22949)

Metabolites
Coenzyme A; DG(i-15:0/18:0/0:0); Dihomo-gamma-Linolenoyl-CoA; Dihydroxyacetone phosphate; Glycerol 3-phosphate; Hydrogen Ion; Isopentadecanoyl-CoA; LPA(i-15:0/0:0); NAD; NADH; PA(i-15:0/18:0); Phosphate; Stearoyl-CoA; TG(i-15:0/18:0/20:3(8Z,11Z,14Z)); Water

Reactions
1. NADH + Dihydroxyacetone phosphate + Hydrogen Ion => NAD + Glycerol 3-phosphate; enzyme: Glycerol-3-phosphate dehydrogenase [NAD(+)], cytoplasmic (gpdh-2)
2. Isopentadecanoyl-CoA + Glycerol 3-phosphate => Coenzyme A + LPA(i-15:0/0:0); enzyme: Probable glycerol-3-phosphate acyltransferase, mitochondrial (acl-6)
3. Transport: LPA(i-15:0/0:0) [Mitochondrial Outer Membrane] => LPA(i-15:0/0:0) [Endoplasmic Reticulum Membrane]
4. LPA(i-15:0/0:0) + Stearoyl-CoA => Coenzyme A + PA(i-15:0/18:0); enzyme: Putative 1-acyl-sn-glycerol-3-phosphate acyltransferase acl-1 (acl-1)
5. PA(i-15:0/18:0) + Water => DG(i-15:0/18:0/0:0) + Phosphate; enzyme: LiPIN (Mammalian lipodystrophy associated) homolog (lpin-1)
6. Dihomo-gamma-Linolenoyl-CoA + DG(i-15:0/18:0/0:0) => Coenzyme A + TG(i-15:0/18:0/20:3(8Z,11Z,14Z)); enzyme: O-acyltransferase (mboa-2)

Linked pathways
Glycolysis via Dihydroxyacetone phosphate

References
PMID 8944226, PMID 28978773, PMID 26121959, PMID 7906398, PMID 9851916, PMID 11171173